One subsystem of Clostridium_acetobutylicum_ATCC_824_SEED_model (yw595/SEED), a genome-scale metabolic model of Clostridium acetobutylicum ATCC 824: 24 reactions and 15 genes.

1. ATP:CMP phosphotransferase, EC 2.7.4.14, 2.7.4.25
   ATP + CMP ⇌ ADP + CDP  (cytosol)
   Genes: peg.2001

2. 2'-Deoxycytidine 5'-monophosphate phosphohydrolase, EC 3.1.3.5
   H2O + dCMP → Phosphate + H+ + Deoxycytidine  (cytosol)
   Genes: (peg.2113) or (peg.522)

3. Deoxycytidine aminohydrolase, EC 3.5.4.5
   H2O + H+ + Deoxycytidine → NH3 + Deoxyuridine  (cytosol)
   Genes: (peg.1700) or (peg.2745)

4. ATP:deoxyuridine 5'-phosphotransferase, EC 2.7.1.21
   ATP + Deoxyuridine ⇌ ADP + dUMP  (cytosol)
   Genes: peg.3019

5. 5,10-Methylenetetrahydrofolate:dUMP C-methyltransferase, EC 2.1.1.45
   5-10-Methylenetetrahydrofolate + dUMP → dTMP + Dihydrofolate  (cytosol)
   Genes: peg.3133

6. ATP:thymidine 5'-phosphotransferase, EC 2.7.1.21
   ATP + Thymidine ⇌ ADP + dTMP  (cytosol)
   Genes: peg.3019

7. Thymidylate 5'-phosphohydrolase, EC 3.1.3.5
   H2O + dTMP → Phosphate + H+ + Thymidine  (cytosol)
   Genes: (peg.2113) or (peg.522)

8. TRDR, EC 1.8.1.9
   NADPH + H+ + trdox ⇌ NADP + trdrd  (cytosol)
   Genes: (peg.1034) or (peg.1704) or (peg.3211)

9. ATP:CMP phosphotransferase, EC 2.7.4.14, 2.7.4.25
   ATP + dCMP ⇌ ADP + dCDP  (cytosol)
   Genes: peg.2001

10. dCTP aminohydrolase, EC 3.5.4.13
   H2O + H+ + dCTP → NH3 + dUTP  (cytosol)
   Genes: peg.201

11. UMP:pyrophosphate phosphoribosyltransferase, EC 2.4.2.9
   Uracil + PRPP → PPi + UMP  (cytosol)
   Genes: peg.2260

12. Uridine 5'-monophosphate phosphohydrolase, EC 3.1.3.5
   H2O + UMP → Phosphate + H+ + Uridine  (cytosol)
   Genes: (peg.2113) or (peg.522)

13. ATP:uridine 5'-phosphotransferase, EC 2.7.1.48
   ATP + Uridine ⇌ ADP + UMP  (cytosol)
   Genes: peg.838

14. ITP:uridine 5'-phosphotransferase, EC 2.7.1.48
   ITP + Uridine ⇌ IDP + UMP  (cytosol)
   Genes: peg.838

15. GTP:uridine 5'-phosphotransferase, EC 2.7.1.48
   GTP + Uridine ⇌ GDP + UMP  (cytosol)
   Genes: peg.838

16. Cytidine-5'-monophosphate phosphohydrolase, EC 3.1.3.5
   H2O + CMP → Phosphate + H+ + Cytidine  (cytosol)
   Genes: (peg.2113) or (peg.522)

17. Cytidine:orthophosphate alpha-D-ribosyltransferase, EC 2.4.2.2
   Phosphate + H+ + Cytidine ⇌ Cytosine + Ribose 1-phosphate  (cytosol)
   Genes: peg.1702

18. GTP:cytidine 5'-phosphotransferase, EC 2.7.1.48
   GTP + Cytidine ⇌ GDP + CMP  (cytosol)
   Genes: peg.838

19. Cytidine aminohydrolase, EC 3.5.4.5
   H2O + H+ + Cytidine → NH3 + Uridine  (cytosol)
   Genes: (peg.1700) or (peg.2745)

20. UTP:cytidine 5'-phosphotransferase, EC 2.7.1.48
   UTP + Cytidine ⇌ UDP + CMP  (cytosol)
   Genes: peg.838

21. ATP:cytidine 5'-phosphotransferase, EC 2.7.1.48
   ATP + Cytidine ⇌ ADP + CMP  (cytosol)
   Genes: peg.838

22. UTP:ammonia ligase(ADP-forming), EC 6.3.4.2
   ATP + NH3 + UTP ⇌ ADP + Phosphate + CTP + 2 H+  (cytosol)
   Genes: peg.3023

23. CTP aminohydrolase, EC 3.5.4.13
   H2O + CTP + H+ → NH3 + UTP  (cytosol)
   Genes: peg.201

24. UTP:ammonia ligase(ADP-forming), EC 6.3.4.2
   H2O + ATP + L-Glutamine + UTP → ADP + Phosphate + L-Glutamate + CTP + 2 H+  (cytosol)
   Genes: peg.3023

Genes: peg.1702, peg.2113, peg.522, peg.2001, peg.838, peg.3133, peg.3019, peg.1700, peg.2745, peg.1034, peg.1704, peg.3211, peg.201, peg.3023, peg.2260

Subsystem: pyrimidine conversions